One subsystem of SRR9220622.asm1 (Gibbons-Lab/2021_microbiome_course_data), a genome-scale metabolic model of an organism or community that the file does not name: 7 reactions and 6 genes.
The model file names no subsystems; reactions are grouped by the subsystem or pathway that their identifiers have in BiGG, VMH, KEGG or MetaCyc, so a group may be only a fragment of its pathway.

1. Adenosylcobinamide-phosphate synthase, EC 6.3.1.10
   Adenosyl-cobyric acid + D-1-Aminopropan-2-ol O-phosphate + ATP → Adenosyl cobinamide phosphate + ADP + H+ + Phosphate  (cytosol)
   Genes: k141_266_30 or k141_74_10

2. Hydroxymethylpyrimidine kinase (CTP)
   4-Amino-5-hydroxymethyl-2-methylpyrimidine + CTP → 4-Amino-2-methyl-5-phosphomethylpyrimidine + CDP + H+  (cytosol)
   Genes: k141_74_72

3. Hydroxymethylpyrimidine kinase (UTP)
   4-Amino-5-hydroxymethyl-2-methylpyrimidine + UTP → 4-Amino-2-methyl-5-phosphomethylpyrimidine + H+ + UDP  (cytosol)
   Genes: k141_74_72

4. Hydroxymethylpyrimidine kinase (GTP)
   4-Amino-5-hydroxymethyl-2-methylpyrimidine + GTP → 4-Amino-2-methyl-5-phosphomethylpyrimidine + GDP + H+  (cytosol)
   Genes: k141_74_72

5. 5,10-methylenetetrahydrofolate reductase (FADH2), EC 1.7.99.5
   FADH2 + H+ + 5,10-Methylenetetrahydrofolate → 5-Methyltetrahydrofolate + FAD  (cytosol)
   Genes: k141_453_36

6. Phosphopantothenate-cysteine ligase, EC 6.3.2.5
   D-4'-Phosphopantothenate + CTP + L-Cysteine → N-((R)-4-Phosphopantothenoyl)-L-cysteine + CDP + H+ + Phosphate  (cytosol)
   Genes: k141_172_104

7. Protoporphyrinogen oxidase (anaerobic, menaquinone)
   3 Menaquinone 8 + Protoporphyrinogen IX → 3 Menaquinol 8 + Protoporphyrin  (cytosol)
   Genes: k141_285_27

Genes: k141_266_30, k141_74_10, k141_74_72, k141_453_36, k141_172_104, k141_285_27

Subsystem: Vitamins and Cofactor Biosynthesis